One subsystem of agita_genomic (mishakula-group/Dechloromonas_agitata_GSM), a genome-scale metabolic model of an organism or community that the file does not name: 39 reactions and 2 genes.

1. Succinyl-CoA:acetyl-CoA C-acyltransferase, EC 2.3.1.16
   CoA-c0 + 3-Oxoadipyl-CoA-c0 → Acetyl-CoA-c0 + Succinyl-CoA-c0  (cytosol)
   Genes: NZ_KI912532_1_2268105_2269373
   KEGG R00829; MetaNetX MNXR94967

2. acetyl-CoA:propanoyl-CoA 2-C-acetyltransferase, EC 2.3.1.16
   Acetyl-CoA-c0 + Propionyl-CoA-c0 ⇌ CoA-c0 + 2-Methylacetoacetyl-CoA-c0  (cytosol)
   Genes: NZ_KI912532_1_2268105_2269373
   KEGG R00927; MetaNetX MNXR95195

3. butanoyl-CoA:acetyl-CoA C-butanoyltransferase, EC 2.3.1.16
   Acetyl-CoA-c0 + Butyryl-CoA-c0 ⇌ CoA-c0 + 3-Oxohexanoyl-CoA-c0  (cytosol)
   Genes: NZ_KI912532_1_2268105_2269373
   KEGG R01177; MetaNetX MNXR95196

4. (S)-hydroxyhexanoyl-CoA:NAD+ oxidoreductase, EC 1.1.1.35
   NAD-c0 + (S)-Hydroxyhexanoyl-CoA-c0 ⇌ H+-c0 + NADH-c0 + 3-Oxohexanoyl-CoA-c0  (cytosol)
   Genes: NZ_KI912532_1_2270363_2272231
   KEGG R04748; MetaNetX MNXR100543

5. (S)-3-Hydroxyhexadecanoyl-CoA:NAD+ oxidoreductase, EC 1.1.1.35
   NAD-c0 + (S)-3-Hydroxyhexadecanoyl-CoA-c0 ⇌ H+-c0 + NADH-c0 + 3-Oxopalmitoyl-CoA-c0  (cytosol)
   Genes: NZ_KI912532_1_2270363_2272231
   KEGG R04737; MetaNetX MNXR100548

6. myristoyl-CoA:acetylCoA C-myristoyltransferase, EC 2.3.1.16
   Acetyl-CoA-c0 + Myristoyl-CoA-c0 ⇌ CoA-c0 + 3-Oxopalmitoyl-CoA-c0  (cytosol)
   Genes: NZ_KI912532_1_2268105_2269373
   KEGG R03991; MetaNetX MNXR95203

7. Ferulate:CoA ligase (AMP-forming), EC 6.2.1.34
   ATP-c0 + CoA-c0 + Ferulate-c0 → PPi-c0 + H+-c0 + AMP-c0 + Feruloyl-CoA-c0  (cytosol)
   KEGG R02194; MetaNetX MNXR99582

8. (S)-3-hydroxydodecanoyl-CoA:NAD+ oxidoreductase, EC 1.1.1.35
   NAD-c0 + (S)-3-Hydroxydodecanoyl-CoA-c0 ⇌ H+-c0 + NADH-c0 + 3-Oxododecanoyl-CoA-c0  (cytosol)
   Genes: NZ_KI912532_1_2270363_2272231
   KEGG R04741; MetaNetX MNXR100546

9. Decanoyl-CoA:acetyl-CoA C-acyltransferase, EC 2.3.1.16
   Acetyl-CoA-c0 + Decanoyl-CoA-c0 ⇌ CoA-c0 + 3-Oxododecanoyl-CoA-c0  (cytosol)
   Genes: NZ_KI912532_1_2268105_2269373
   KEGG R04742; MetaNetX MNXR95200

10. Octanoyl-CoA:acetyl-CoA C-acyltransferase, EC 2.3.1.16
   Acetyl-CoA-c0 + Octanoyl-CoA-c0 ⇌ CoA-c0 + 3-Oxodecanoyl-CoA-c0  (cytosol)
   Genes: NZ_KI912532_1_2268105_2269373
   KEGG R03778; MetaNetX MNXR95198

11. (S)-hydroxydecanoyl-CoA:NAD+ oxidoreductase, EC 1.1.1.35
   NAD-c0 + (S)-Hydroxydecanoyl-CoA-c0 ⇌ H+-c0 + NADH-c0 + 3-Oxodecanoyl-CoA-c0  (cytosol)
   Genes: NZ_KI912532_1_2270363_2272231
   KEGG R04743; MetaNetX MNXR100545

12. (S)-hydroxyoctanoyl-CoA:NAD+ oxidoreductase, EC 1.1.1.35
   NAD-c0 + (S)-Hydroxyoctanoyl-CoA-c0 ⇌ H+-c0 + NADH-c0 + 3-Oxooctanoyl-CoA-c0  (cytosol)
   Genes: NZ_KI912532_1_2270363_2272231
   KEGG R04745; MetaNetX MNXR100544

13. Hexanoyl-CoA:acetyl-CoA C-acyltransferase, EC 2.3.1.16
   Acetyl-CoA-c0 + Hexanoyl-CoA ⇌ CoA-c0 + 3-Oxooctanoyl-CoA-c0  (cytosol)
   Genes: NZ_KI912532_1_2268105_2269373
   KEGG R04747; MetaNetX MNXR109092

14. acetyl-CoA C-acyltransferase, putative / 3-ketoacyl-CoA thiolase, putative, EC 2.3.1.16
   CoA-c0 + 3alpha,7alpha-Dihydroxy-5beta-24-oxocholestanoyl-CoA → Propionyl-CoA-c0 + Chenodeoxyglycocholoyl-CoA  (cytosol)
   Genes: NZ_KI912532_1_2268105_2269373

15. rxn03796, EC 2.3.1.16
   CoA-c0 + Benzoyl acetyl-CoA ⇌ H+-c0 + Acetyl-CoA-c0 + Benzoyl-CoA-c0  (cytosol)
   Genes: NZ_KI912532_1_2268105_2269373
   KEGG R05506; MetaNetX MNXR109642

16. Acyl-CoA:acetyl-CoA C-acyltransferase, EC 2.3.1.16
   Acetyl-CoA-c0 + Acyl-CoA-c0 ⇌ CoA-c0 + 3-Oxoacyl-CoA-c0  (cytosol)
   Genes: NZ_KI912532_1_2268105_2269373
   KEGG R00391; MetaNetX MNXR100928

17. (3S)-3-Hydroxyacyl-CoA:NAD+ oxidoreductase, EC 1.1.1.35
   NAD-c0 + (S)-3-Hydroxyacyl-CoA-c0 ⇌ H+-c0 + NADH-c0 + 3-Oxoacyl-CoA-c0  (cytosol)
   Genes: NZ_KI912532_1_2270363_2272231
   KEGG R01778; MetaNetX MNXR100551

18. 3alpha,7alpha,24-trihydroxy-5beta-cholestanoyl-CoA:NAD+ oxidoreductase, EC 1.1.1.35
   NAD-c0 + 3alpha,7alpha,24-Trihydroxy-5beta-cholestanoyl-CoA ⇌ H+-c0 + NADH-c0 + 3alpha,7alpha-Dihydroxy-5beta-24-oxocholestanoyl-CoA  (cytosol)
   Genes: NZ_KI912532_1_2270363_2272231
   KEGG R04810; MetaNetX MNXR109134

19. 3alpha,7alpha,12alpha,24-tetrahydroxy-5beta-cholestanoyl-CoA:NAD+ oxidoreductase, EC 1.1.1.35
   NAD-c0 + 3alpha,7alpha,12alpha,24-Tetrahydroxy-5beta-cholestanoyl-CoA-c0 ⇌ H+-c0 + NADH-c0 + 3alpha,7alpha,12alpha-Trihydroxy-5beta-24-oxocholestanoyl-CoA  (cytosol)
   Genes: NZ_KI912532_1_2270363_2272231
   KEGG R04812; MetaNetX MNXR109136

20. 3alpha,7alpha,12alpha,24-tetrahydroxy-5beta-cholestanoyl-CoA:NAD+ oxidoreductase, EC 1.1.1.35
   NAD-c0 + (24R,25R)-3alpha,7alpha,12alpha,24-Tetrahydroxy-5beta-cholestan-26- oyl-CoA ⇌ H+-c0 + NADH-c0 + 3alpha,7alpha,12alpha-Trihydroxy-5beta-24-oxocholestanoyl-CoA  (cytosol)
   Genes: NZ_KI912532_1_2270363_2272231

21. (3S)-3-Hydroxyacyl-CoA:NAD+ oxidoreductase, EC 1.1.1.35
   NAD-c0 + (Hydroxymethylphenyl)succinyl-CoA-c0 ⇌ H+-c0 + NADH-c0 + Benzoylsuccinyl-CoA  (cytosol)
   Genes: NZ_KI912532_1_2270363_2272231
   KEGG R05575; MetaNetX MNXR109693

22. (S)-3-hydroxyacyl-CoA:NAD+ oxidoreductase, EC 1.1.1.35
   H+-c0 + NADH-c0 + 3-Oxoadipyl-CoA-c0 → NAD-c0 + (3S)-3-Hydroxyadipyl-CoA-c0  (cytosol)
   Genes: NZ_KI912532_1_2270363_2272231
   KEGG R06941; MetaNetX MNXR100555

23. (S)-3-Hydroxybutanoyl-CoA:NAD+ oxidoreductase, EC 1.1.1.35
   NAD-c0 + (S)-3-Hydroxybutyryl-CoA-c0 → H+-c0 + NADH-c0 + Acetoacetyl-CoA-c0  (cytosol)
   Genes: NZ_KI912532_1_2270363_2272231
   KEGG R01975; MetaNetX MNXR100541 Closed in the default model.

24. (S)-3-Hydroxytetradecanoyl-CoA:NAD+ oxidoreductase, EC 1.1.1.35
   H+-c0 + NADH-c0 + 3-Oxotetradecanoyl-CoA-c0 → NAD-c0 + (S)-3-Hydroxytetradecanoyl-CoA-c0  (cytosol)
   Genes: NZ_KI912532_1_2270363_2272231
   KEGG R04739; MetaNetX MNXR100547

25. rxn07680, EC 1.1.1.35
   NAD-c0 + 3-Hydroxy-OPC8-CoA ⇌ H+-c0 + NADH-c0 + 3-Oxo-OPC8-CoA  (cytosol)
   Genes: NZ_KI912532_1_2270363_2272231
   KEGG R07890; MetaNetX MNXR111473

26. rxn07681, EC 2.3.1.16
   Acetyl-CoA-c0 + OPC6-CoA ⇌ CoA-c0 + 3-Oxo-OPC8-CoA  (cytosol)
   Genes: NZ_KI912532_1_2268105_2269373
   KEGG R07891; MetaNetX MNXR111474

27. Lauroyl-CoA:acetyl-CoA C-acyltransferase, EC 2.3.1.16
   Acetyl-CoA-c0 + Lauroyl-CoA-c0 ⇌ CoA-c0 + 3-Oxotetradecanoyl-CoA-c0  (cytosol)
   Genes: NZ_KI912532_1_2268105_2269373
   KEGG R03858; MetaNetX MNXR95201

28. rxn07685, EC 2.3.1.16
   Acetyl-CoA-c0 + OPC4-CoA ⇌ CoA-c0 + 3-Oxo-OPC6-CoA  (cytosol)
   Genes: NZ_KI912532_1_2268105_2269373
   KEGG R07895; MetaNetX MNXR111478

29. rxn07689, EC 2.3.1.16
   Acetyl-CoA-c0 + (+)-7-Isojasmonic acid CoA ⇌ CoA-c0 + 3-Oxo-OPC4-CoA  (cytosol)
   Genes: NZ_KI912532_1_2268105_2269373
   KEGG R07899; MetaNetX MNXR111482

30. rxn07727, EC 2.3.1.16
   Acetyl-CoA-c0 + (4Z,7Z,10Z,13Z,16Z,19Z)-Docosahexaenoyl-CoA ⇌ CoA-c0 + (6Z,9Z,12Z,15Z,18Z,21Z)-3-Oxotetracosahexa-6,9,12,15,18,21-enoyl-CoA  (cytosol)
   Genes: NZ_KI912532_1_2268105_2269373
   KEGG R07937; MetaNetX MNXR111520

31. rxn07743, EC 2.3.1.16
   Acetyl-CoA-c0 + (4Z,7Z,10Z,13Z,16Z)-Docosapentaenoyl-CoA ⇌ CoA-c0 + (6Z,9Z,12Z,15Z,18Z)-3-Oxotetracosapenta-6,9,12,15,18-enoyl-CoA  (cytosol)
   Genes: NZ_KI912532_1_2268105_2269373
   KEGG R07953; MetaNetX MNXR111536

32. 7-methyl-3-oxo-6-octenoyl-CoA:acetyl-CoA C-acyltransferase, EC 2.3.1.16
   CoA-c0 + 7-Methyl-3-oxo-6-octenoyl-CoA ⇌ Acetyl-CoA-c0 + 5-Methylhex-4-enoyl-CoA  (cytosol)
   Genes: NZ_KI912532_1_2268105_2269373
   KEGG R08091; MetaNetX MNXR111670

33. 3-methylcrotonyl-CoA:acetyl-CoA C-acyltransferase, EC 2.3.1.16
   CoA-c0 + 5-Methyl-3-oxo-4-hexenoyl-CoA ⇌ H+-c0 + Acetyl-CoA-c0 + Dimethylacryloyl-CoA-c0  (cytosol)
   Genes: NZ_KI912532_1_2268105_2269373
   KEGG R08095; MetaNetX MNXR111674

34. rxn07684, EC 1.1.1.35
   NAD-c0 + 3-Hydroxy-OPC6-CoA ⇌ H+-c0 + NADH-c0 + 3-Oxo-OPC6-CoA  (cytosol)
   Genes: NZ_KI912532_1_2270363_2272231
   KEGG R07894; MetaNetX MNXR111477

35. rxn07688, EC 1.1.1.35
   NAD-c0 + 3-Hydroxy-OPC4-CoA ⇌ H+-c0 + NADH-c0 + 3-Oxo-OPC4-CoA  (cytosol)
   Genes: NZ_KI912532_1_2270363_2272231
   KEGG R07898; MetaNetX MNXR111481

36. 3-hydroxy-5-methylhex-4-enoyl-CoA:NAD+ oxidoreductase, EC 1.1.1.35
   NAD-c0 + 3-Hydroxy-5-methylhex-4-enoyl-CoA ⇌ H+-c0 + NADH-c0 + 5-Methyl-3-oxo-4-hexenoyl-CoA  (cytosol)
   Genes: NZ_KI912532_1_2270363_2272231
   KEGG R08094; MetaNetX MNXR111673

37. 3-Hydroxy-2-methylpropanoate:NAD+ oxidoreductase, EC 1.1.1.35
   NAD-c0 + (2R)-3-hydroxy-2-methylpropanoate ⇌ H+-c0 + NADH-c0 + (S)-Methylmalonate semialdehyde-c0  (cytosol)
   Genes: NZ_KI912532_1_2270363_2272231

38. 3-ketoacyl-CoA thiolase, EC 2.3.1.16
   CoA-c0 + 3-Oxostearoyl-CoA-c0 → H+-c0 + Acetyl-CoA-c0 + Palmitoyl-CoA-c0  (cytosol)
   Genes: NZ_KI912532_1_2268105_2269373

39. 3-hydroxyacyl-CoA dehydrogenase (3-oxooctadecanoyl-CoA), EC 1.1.1.35
   NAD-c0 + (S)-3-Hydroxyoctadecanoyl-CoA-c0 → H+-c0 + NADH-c0 + 3-Oxostearoyl-CoA-c0  (cytosol)
   Genes: NZ_KI912532_1_2270363_2272231

Subsystem: 4-hydroxybenzoate biosynthesis III (plants)